One subsystem of AGORA2 Lactobacillus johnsonii ATCC 33200, a genome-scale metabolic model of Lactobacillus johnsonii ATCC 33200, version 2.01: 27 reactions and 44 genes.
Reactions are grouped by the subsystem they have in other AGORA2 strains.

1. 6-phospho-beta-glucosidase, EC 3.2.1.86
   H2O + Salicin 6-phosphate => 2-(Hydroxymethyl)phenol + D-Glucose 6-phosphate  (cytoplasm)
   Genes: WP_004896002.1 or WP_034525283.1 or FC22_RS03105 or FC22_RS03050 or FC22_RS03080

2. alpha-D-Glucose 6-phosphate ketol-isomerase, EC 5.3.1.9
   D-Glucose 6-phosphate <=> beta-D-glucose 6-phosphate  (cytoplasm)
   Genes: FC22_RS04705 or WP_004894083.1

3. beta-D-Glucose 6-phosphate ketol-isomerase, EC 5.3.1.9
   beta-D-glucose 6-phosphate <=> D-Fructose 6-phosphate  (cytoplasm)
   Genes: FC22_RS04705 or WP_004894083.1

4. Phosphofructokinase, EC 2.7.1.11
   ATP + D-Fructose 6-phosphate => ADP + D-Fructose 1,6-bisphosphate + H+  (cytoplasm)
   Genes: 525330.3.765_22.peg

5. Fructose-Bisphosphate Aldolase, EC 4.1.2.13
   D-Fructose 1,6-bisphosphate <=> Dihydroxyacetone phosphate + Glyceraldehyde 3-phosphate  (cytoplasm)
   Genes: 525330.3.454_5.peg

6. Triose-Phosphate Isomerase, EC 5.3.1.1
   Dihydroxyacetone phosphate <=> Glyceraldehyde 3-phosphate  (cytoplasm)
   Genes: 525330.3.551_45.peg

7. Glyceraldehyde-3-Phosphate Dehydrogenase, EC 1.2.1.12, 1.2.1.59
   Glyceraldehyde 3-phosphate + NAD+ + phosphate <=> 3-Phospho-D-glyceroyl phosphate + H+ + NADH  (cytoplasm)
   Genes: 525330.3.549_11.peg

8. D-Glyceraldehyde-3-phosphate:NADP+ oxidoreductase(phosphorylating), EC 1.2.1.13, 1.2.1.59
   Glyceraldehyde 3-phosphate + NADP+ + phosphate <=> 3-Phospho-D-glyceroyl phosphate + H+ + NADPH  (cytoplasm)
   Genes: 525330.3.1777_12.peg

9. Phosphoglycerate Kinase, EC 2.7.2.3
   3-Phospho-D-glycerate + ATP <=> 3-Phospho-D-glyceroyl phosphate + ADP  (cytoplasm)
   Genes: 525330.3.550_30.peg

10. Glucose-6-Phosphate Isomerase, EC 5.3.1.9
   D-Glucose 6-phosphate <=> D-Fructose 6-phosphate  (cytoplasm)
   Genes: 525330.3.601_27.peg

11. phosphoglucomutase, EC 5.4.2.2
   beta D-Glucose 1-phosphate <=> beta-D-glucose 6-phosphate  (cytoplasm)
   Genes: WP_004895982.1 or FC22_RS02945 or FC22_RS02945 or WP_004895982.1

12. Phosphoglucomutase, EC 5.4.2.2, 5.4.2.5, 5.4.2.8
   D-Glucose 1-phosphate <=> D-Glucose 6-phosphate  (cytoplasm)
   Genes: WP_004893918.1 or WP_004895982.1 or FC22_RS02945

13. Salicin 6 phosphate glucohydrolase, EC 3.2.1.86
   H2O + Salicin 6-phosphate => 2-(Hydroxymethyl)phenol + beta-D-glucose 6-phosphate  (cytoplasm)
   Genes: WP_034525283.1 or WP_004896002.1 or FC22_RS03105 or FC22_RS03050 or FC22_RS03080 or FC22_RS03050 or FC22_RS03080 or FC22_RS03105 or WP_034525283.1 or WP_004896002.1

14. Arbutin 6-phosphate glucohydrolase, EC 3.2.1.86
   Arbutin 6-phosphate + H2O => D-Glucose 6-phosphate + Hydroquinone  (cytoplasm)
   Genes: FC22_RS03080 or FC22_RS03050 or WP_034525283.1 or WP_004896002.1 or FC22_RS03105

15. Arbutin 6-phosphate glucohydrolase, EC 3.2.1.86
   Arbutin 6-phosphate + H2O => beta-D-glucose 6-phosphate + Hydroquinone  (cytoplasm)
   Genes: FC22_RS03050 or FC22_RS03080 or WP_034525283.1 or WP_004896002.1 or FC22_RS03105 or FC22_RS03080 or FC22_RS03050 or FC22_RS03105 or WP_034525283.1 or WP_004896002.1

16. alpha-D-Hexose 1-phosphate 1,6-phosphomutase
   alpha-D-Hexose 1-phosphate <=> alpha-D-Hexose 6-phosphate  (cytoplasm)
   Genes: WP_004895982.1 or FC22_RS02945

17. alcohol dehydrogenase (ethanol), EC 1.1.1.1, 1.1.1.71
   Ethanol + NAD+ <=> Acetaldehyde + H+ + NADH  (cytoplasm)
   Genes: FC22_RS08345 or FC22_RS08345

18. 6-phospho-beta-glucosidase, EC 3.2.1.86
   6-Phospho-beta-D-glucosyl-(1,4)-D-glucose + H2O => D-Glucose 6-phosphate + D-glucose  (cytoplasm)
   Genes: FC22_RS03105 or WP_034525283.1 or WP_004896002.1 or FC22_RS03080 or FC22_RS03050 or FC22_RS03080 or FC22_RS03050 or WP_034525283.1 or FC22_RS03105 or WP_004896002.1

19. aldose 1-epimerase (glucose), reversible, EC 5.1.3.3
   beta D-glucose <=> D-glucose  (cytoplasm)
   Genes: WP_004894577.1 or WP_004896029.1 or FC22_RS04395

20. Hexokinase (D-Glucose:ATP), EC 2.7.1.1, 2.7.1.2
   ATP + D-glucose => ADP + D-Glucose 6-phosphate + H+  (cytoplasm)

21. Enolase, EC 4.2.1.11
   D-Glycerate 2-phosphate <=> H2O + Phosphoenolpyruvate  (cytoplasm)
   Genes: 525330.3.139_3.peg or 525330.3.552_3.peg

22. Pyruvate Kinase, EC 2.7.1.40
   ADP + H+ + Phosphoenolpyruvate => ATP + Pyruvate  (cytoplasm)
   Genes: 525330.3.766_36.peg

23. L-Lactate Dehydrogenase, EC 1.1.1.27
   L-lactate + NAD+ <=> H+ + NADH + Pyruvate  (cytoplasm)
   Genes: WP_004895924.1 or H0I41_RS07555 [WP_004893431.1] or FC22_RS07535 or FC22_RS01180 or FC22_RS05680 or WP_004895145.1 or FC22_RS08565 or FC22_RS08565 or WP_004895145.1 or FC22_RS05680 or FC22_RS01180 or FC22_RS07535 or H0I41_RS07555 [WP_004893431.1] or WP_004895924.1

24. fructose-1-phosphate kinase, EC 2.7.1.56
   ATP + D-Fructose 1-phosphate => ADP + D-Fructose 1,6-bisphosphate + H+  (cytoplasm)
   Genes: ((FC22_RS03280 or FC22_RS03345 or WP_004896540.1 or WP_004896074.1 or FC22_RS06040) and (FC22_RS03280 or FC22_RS03345)) or FC22_RS04385 or WP_004893912.1

25. pyruvate dehydrogenase (dihydrolipoamide dehydrogenase), EC 1.8.1.4
   dihydrolipoamide + NAD+ => H+ + lipoamide + NADH  (cytoplasm)
   Genes: FC22_RS08305

26. Phosphofructokinase, EC 2.7.1.11
   ATP + D-Tagatose 6-phosphate => ADP + H+ + D-Tagatose 1,6-biphosphate  (cytoplasm)
   Genes: ((FC22_RS06040 or WP_004896074.1 or WP_004896540.1 or FC22_RS03345 or FC22_RS03280) and (FC22_RS03280 or FC22_RS03345)) or FC22_RS06600 or FC22_RS07545 or FC22_RS07540 or WP_004893912.1 or FC22_RS04385

27. Phosphoglycerate Mutase, EC 5.4.2.1, 5.4.2.11, 5.4.2.12
   D-Glycerate 2-phosphate <=> 3-Phospho-D-glycerate  (cytoplasm)
   Genes: 525330.3.1182_33.peg or 525330.3.1367_33.peg

Subsystem: Glycolysis/gluconeogenesis